Reactions with no subsystem in Hoylesella buccalis ATCC 35310
Subsystem of Generated by homology with MetaCyc database (JunGeng/Microbiota-D3), a genome-scale metabolic model of Hoylesella buccalis ATCC 35310. It holds 159 reactions and 147 genes.

- L-allo-threonine + NADP+ -> L-2-amino-3-oxobutanoate + NADPH + H+ in the system. L-allo-threonine dehydrogenase, encoded by WP_040562316.1.
- glycerol + L-1-PHOSPHATIDYL-ETHANOLAMINE -> ethanolamine + L-1-PHOSPHATIDYL-GLYCEROL in the system. phosphatidylglycerol synthase, encoded by WP_004348077.1.
- 3-O-beta-D-galactopyranosyl-D-arabinose + H2O -> aldehydo-D-arabinose + beta-D-galactopyranose in the system. galactoside-arabinose galactohydrolase, encoded by WP_081454874.1.
- ATP + N6-L-threonylcarbamoyladenine37-tRNAs -> ADP + Cyclic-N6-threonylcarbamoyl-A37-tRNAs + H+ + phosphate in the system. tRNA threonylcarbamoyladenosine dehydratase, encoded by WP_004350484.1.
- N6-L-threonylcarbamoyladenine37-tRNAs + S-Adenosyl-L-methionine -> S-adenosyl-L-homocysteine + N6-met-threonylcarbamoyl-A37-tRNAs + H+ in the system. tRNA m6t6A37 methyltransferase, encoded by WP_004348258.1.
- CPD3O-0 + NAD+ + H2O -> 2''-O-acetyl-ADP-ribose + nicotinamide + Protein-L-lysine in the system. protein-lysine deacetylase, encoded by WP_004348747.1.
- 23S-rRNA-guanine-2069 + S-Adenosyl-L-methionine -> 23S-rRNA-N7-methylguanine-2069 + S-adenosyl-L-homocysteine in the system. 23S rRNA m7G2069 methyltransferase (EC 2.1.1.264), encoded by WP_004350506.1.
- ADP + (S)-NADHX -> AMP + NADH + H+ + phosphate in the system. (S)-NADHX dehydratase (EC 4.2.1.136), encoded by WP_004349749.1. PMID 21994945.
- ITP + H2O -> IMP + diphosphate + H+ in the system. inosine triphosphate pyrophosphatase (EC 3.6.1.66, 3.6.1.9), encoded by WP_040562106.1.
- GTP + H2O -> GDP + H+ + phosphate in the system. GTPase;GTP triphosphatase;GTP phosphatase;GTP phosphohydrolase;GTPase, ribosome-stimulated (EC 3.6.5.1, 3.6.5.2, 3.6.5.3, 3.6.5.4, 3.6.5.5, 3.6.5.6, 3.6.1.15), encoded by WP_004348549.1 or WP_004348883.1 or WP_004349010.1 or WP_004349055.1 or WP_004349056.1 or WP_004349260.1 or WP_004350034.1 or tuf.
- alpha-lactose <-> allolactose in the system. beta-galactosidase, encoded by WP_081454874.1.
- ALLO-THR -> acetaldehyde + glycine in the system. allothreonine acetaldehyde-lyase (glycine-forming), encoded by WP_004347676.1.
- 3-hydroxyhexadecanoyl-CoA + glycine -> CoA + commendamide + H+ in the system. 3-hydroxyhexadecanoyl-CoA:glycine 3-hydroxyhexadecanoyltransferase, encoded by WP_004348993.1.
- ADP + ATP + H+ -> bis(5'-adenosyl) triphosphate + diphosphate in the system. Ap3A synthetase, encoded by WP_040562694.1.
- 2 ATP + H+ -> bis(5'-adenosyl) tetraphosphate + diphosphate in the system. Ap4A synthetase, encoded by WP_040562694.1.
- Peptidoglycan-dimer -> GlcNAc-1-6-anhydro-MurNAc-pentapeptide + NAcMur-Peptide-NAcGlc-Undecaprenols in the system. murein hydrolase, encoded by WP_155813537.1.
- NAcMur-Peptide-NAcGlc-Undecaprenols + H2O -> D-alanine + NAcMur-4Peptide-NAcGlc-Undecaprenols in the system. D-Ala-D-Ala carboxypeptidase;DD carboxypeptidase;D,D-carboxypeptidase (EC 3.4.16.4), encoded by WP_004348550.1.
- D-alanine + pyridoxal 5'-phosphate <-> pyridoxamine 5'-phosphate + pyruvate in the system. D-alanine transaminase, encoded by WP_004347676.1.
- 4-nitrobenzaldehyde + NADPH + H+ -> 4-nitrobenzyl alcohol + NADP+ in the system. 4-nitrobenzaldehyde reductase (EC 1.1.1.91), encoded by WP_004349878.1.
- dTTP + H2O -> diphosphate + H+ + dTMP in the system. dTTP pyrophosphatase;dTTP pyrophosphohydrolase (EC 3.6.1.9), encoded by WP_004348296.1.
- NADH + H2O -> AMP + reduced beta-nicotinamide D-ribonucleotide + 2 H+ in the system. NADH pyrophosphatase (EC 3.6.1.22), encoded by WP_004350595.1.
- General-Protein-Substrates + H2O -> 2 H+ + 2 C-terminal proteinogenic amino-acid residue in the system. serine endoprotease, encoded by WP_004348806.1.
- 3-sulfino-L-alanine + H2O -> L-alanine + H+ + sulfite in the system. cysteine sulfinate desulfinase, encoded by WP_004351121.1.
- 2'-deoxyuridine in DNA + H2O -> DNA with removed adenine mismatch leaving an AP site + uracil in the system. uracil-DNA glycosylase (EC 3.2.2.27), encoded by WP_004349313.1.
- NADP+ + L-serine -> 2-aminomalonate semialdehyde + NADPH + H+ in the system. 3-hydroxy acid dehydrogenase, encoded by WP_040562316.1.
- H2O + XTP -> diphosphate + H+ + XMP in the system. xanthosine triphosphate pyrophosphatase (EC 3.6.1.66), encoded by WP_040562106.1.
- ammonium + ATP + XMP -> AMP + GMP + diphosphate + 2 H+ in the system. xanthosine-5'-phosphate:ammonia ligase (AMP-forming), encoded by WP_004348300.1.
- dITP + H2O -> dIMP + diphosphate + H+ in the system. deoxyinosine triphosphate pyrophosphatase (EC 3.6.1.66), encoded by WP_040562106.1.
- D-tartrate <-> oxaloacetate + H2O in the system. D-tartrate dehydratase (EC 4.2.1.81), encoded by WP_004348888.1.
- cytidine + GTP -> CMP + GDP + H+ in the system. cytidine kinase (EC 2.7.1.213), encoded by udk.
- fumarate + L-aspartate -> 2-iminosuccinate + H+ + succinate in the system. L-aspartate oxidase, encoded by WP_004350336.1.
- core oligosaccharide-lipid A (E. coli K-12 core type) + L-1-PHOSPHATIDYL-ETHANOLAMINE + H+ -> lipid A-core-phosphoethanolamine (hep I) + 1,2-Diacyl-sn-glycerol in the system. phosphoethanolamine transferase, encoded by WP_004347564.1.
- 5-methylcytosine + H+ + H2O -> ammonium + thymine in the system. 5-methylcytosine deaminase (EC 3.5.4.1), encoded by WP_004348736.1.
- 5-fluorocytosine + H+ + H2O -> ammonium + 5-fluorouracil in the system. 5-fluorocytosine deaminase (EC 3.5.4.1), encoded by WP_004348736.1.
- 13(S)-HPOTE + NADPH + H+ -> 13(S)-HOT + NADP+ + H2O in the system. hydroperoxylinolenate reductase, encoded by WP_004349411.1. PMID 11418106.
- alpha-L-fucoside + H2O -> Alcohols + L-Fucose in the system. alpha fucosidase;alpha-fucosidase (EC 3.2.1.51), encoded by WP_004351008.1.
- Orthophosphoric-Monoesters + H2O -> Alcohols + phosphate in the system. alkaline phosphatase (EC 3.1.3.1), encoded by WP_004349735.1.
- ATP + N-acetyl-D-hexosamines <-> ADP + N-acetyl-a-D-hexosamine-1-phosphates + H+ in the system. N-acetylhexosamine kinase (EC 2.7.1.162), encoded by WP_004350130.1.
- (R)-NADPHX -> (S)-NADPHX in the system. NADPHX epimerase (EC 5.1.99.6), encoded by WP_004349749.1. PMID 21994945.
- ADP + (S)-NADPHX -> AMP + NADPH + H+ + phosphate in the system. (S)-NADPHX dehydratase (EC 4.2.1.136), encoded by WP_004349749.1. PMID 21994945.
- Ribonucleoside-Monophosphates + H2O -> phosphate + Ribonucleosides in the system. UMP phosphatase;5'-nucleotidase;ribonucleoside monophosphate phosphohydrolase;nucleoside 5'-monophosphate phosphatase;5'-ribonucleotidase;pyrimidine nucleotidase (EC 3.1.3.5), encoded by WP_040563248.1.
- L-serine -> ammonium + pyruvate in the system. L-serine dehydratase;L-serine ammonia-lyase;serine deaminase;L-serine deaminase (EC 4.3.1.17), encoded by WP_004350585.1.
- DNA containing an apurinic/apyrimidinic site -> 3-terminal-unsaturated-sugars + 5-Phospho-terminated-DNAs + H+ in the system. DNA-AP site lyase (EC 4.2.99.18), encoded by WP_040563458.1.
- 3-Hydroxy-Terminated-DNAs + 5-Phospho-terminated-DNAs + NAD+ -> AMP + DNA-N + beta-nicotinamide D-ribonucleotide + H+ in the system. DNA ligase (EC 6.5.1.6, 6.5.1.2), encoded by WP_004348483.1.
- Red-Thioredoxin + Ribonucleoside-Diphosphates -> 2'-deoxyribonucleoside diphosphate + Ox-Thioredoxin + H2O in the system. ribonucleoside-diphosphate reductase;ribonucleoside diphosphate reductase;ribonucleotide-diphosphate reductase (EC 1.17.4.1), encoded by WP_004348697.1.
- (2S)-2-amino-4-[(S)-methylsulfinyl]butanoic acid residue + Red-Thioredoxin -> Ox-Thioredoxin + Protein-L-methionine + H2O in the system. protein-methionine-S-oxide reductase (EC 1.8.4.11), encoded by WP_004349343.1.
- Protein-With-N-Terminal-Met + H2O -> L-methionine + N-Terminal amino acid in the system. methionine aminopeptidase (EC 3.4.11.18), encoded by WP_040562875.1.
- (2S)-2-(formylamino)-4-(methylthio)butanoyl + H2O -> formate + (2S)-2-ammonio-4-(methylsulfanyl)butanoyl in the system. peptide deformylase (EC 3.5.1.88), encoded by WP_040562346.1.
- <->. succinate:L-aspartate antiporter;L-aspartate:succinate antiporter, encoded by WP_004347351.1.
- Acyl carrier protein + ATP + palmitate -> AMP + diphosphate + Palmitoyl-ACP in the system. palmitatemdash[acyl-carrier-protein] ligase (EC 6.2.1.20), encoded by WP_004348800.1 or WP_004349005.1. PMID 794875.
- Peptidyl-Dipeptidase-Dcp-Substrates + H2O -> DIPEPTIDES + C-terminal proteinogenic amino-acid residue in the system. peptidyl-dipeptidase (EC 3.4.15.5), encoded by WP_004350760.1.
- DIPEPTIDES + H2O -> 2 Amino-Acids-20 in the system. nonspecific dipeptidase (EC 3.4.13.18), encoded by WP_004349372.1 or WP_004349520.1.
- Dipeptides-With-Proline-Carboxy + H2O -> Amino-Acids-20 + L-proline in the system. Xaa-Pro dipeptidase (EC 3.4.13.9), encoded by WP_004348424.1.
- L-amino acid tripeptide zwitterion + H2O -> Amino-Acids-20 + DIPEPTIDES in the system. tripeptide aminopeptidase (EC 3.4.11.4), encoded by WP_004349414.1.
- ATP + Gcv-H + (R)-lipoate -> AMP + diphosphate + PROTEIN-LIPOYLLYSINE + H+ in the system. lipoate-apo-GcvH protein ligase;lipoate:protein ligase (EC 6.3.1.20), encoded by WP_040562407.1.
- Beta-D-glucosides + H2O -> D-Glucose + Non-Glucosylated-Glucose-Acceptors in the system. beta-glucosidase;beta-D-glucoside glucohydrolase (EC 3.2.1.21), encoded by WP_004347562.1 or WP_004349745.1 or WP_040562703.1 or WP_040562717.1.
- Alkyl-Hydro-Peroxides + Red-Thioredoxin -> Alcohols + Ox-Thioredoxin + H2O in the system. peroxiredoxin;lipid hydroperoxide peroxidase;thiol peroxidase (EC 1.11.1.15), encoded by WP_004348607.1. PMID 12033427.
- L-methionine-(S)-S-oxide + Red-Thioredoxin -> L-methionine + Ox-Thioredoxin + H2O in the system. methionine-S-sulfoxide reductase;methionine sulfoxide reductase (EC 1.8.4.13), encoded by WP_004349343.1.
- ATP + D-lysine + UDP-N-acetyl-alpha-D-muramoyl-L-alanyl-D-glutamate -> ADP + UDP-N-acetyl-alpha-D-muramoyl-L-alanyl-gamma-D-glutamyl-Nepsilon-D-lysine + H+ + phosphate in the system. UDP-N-acetylmuramoyl-L-alanyl-D-glutamate--D-lysine ligase (EC 6.3.2.37), encoded by WP_004348986.1.
- Acyl carrier protein + ATP + laurate -> AMP + Dodecanoyl-ACP + diphosphate in the system. lauratemdash[acyl-carrier-protein] ligase (EC 6.2.1.47), encoded by WP_004348800.1 or WP_004349005.1. PMID 794875.
- acetyl-CoA + 3-methylcrotonoyl-CoA-carboxylase-lysine -> CoA + CPD3O-0 + H+ in the system. histone acetyltransferase (EC 2.3.1.48), encoded by WP_004350671.1.
- Protein-N-acetyl-D-glucosamin-L-serine + H2O -> N-acetyl-alpha-D-glucosamine + Protein-L-serines in the system. [protein]-3-O-(N-acetyl-D-glucosaminyl)-L-serine O-N-acetyl-alpha-D-glucosaminase (EC 3.2.1.169), encoded by WP_004350671.1.
- O-(N-acetyl-beta-D-glucosaminyl)-L-threonine residue + H2O -> N-acetyl-alpha-D-glucosamine + -Thr- in the system. [protein]-3-O-(N-acetyl-D-glucosaminyl)-L-threonine O-N-acetyl-alpha-D-glucosaminase (EC 3.2.1.169), encoded by WP_004350671.1.
- FAD + -Thr- -> AMP + Protein-flavinated-threonines in the system. flavin transferase (EC 2.7.1.180), encoded by WP_040562209.1. PMID 23558683.
- 23S-rRNA-uridine746 -> 23S-rRNA-pseudouridine746 in the system. 23S rRNA pseudouridine746 synthase (EC 5.4.99.29), encoded by WP_050774864.1.
- Uridine32-in-tRNA -> a pseudouridine32 in tRNA in the system. tRNA pseudouridine32 synthase (EC 5.4.99.28), encoded by WP_050774864.1.
- a tRNA uridine55 -> a pseudouridine55 in tRNA in the system. tRNA pseudouridine55 synthase (EC 5.4.99.25), encoded by WP_004348543.1.
- 23S-rRNA-uridine1911-1915-1917 -> 23S-rRNA-pseudouridine1911-1915-1917 in the system. 23S rRNA pseudouridine1911/1915/1917 synthase (EC 5.4.99.23), encoded by WP_004348641.1 or WP_004351103.1.
- 23S-rRNA-uridine2604 -> 23S-rRNA-pseudouridine2604 in the system. 23S rRNA pseudouridine2604 synthase (EC 5.4.99.21), encoded by NQ518_RS08820.
- Acyl carrier protein + ATP + myristate -> AMP + Myristoyl-ACP + diphosphate in the system. myristatemdash[acyl-carrier-protein] ligase (EC 6.2.1.20), encoded by WP_004348800.1 or WP_004349005.1. PMID 794875.
- N-Substituted-Aminoacyl-tRNA + H2O -> N-Substituted-Amino-Acids + H+ + an uncharged tRNA in the system. peptidyl-tRNA hydrolase (EC 3.1.1.29), encoded by WP_004350983.1.
- Guanine37-in-tRNA + S-Adenosyl-L-methionine -> S-adenosyl-L-homocysteine + H+ + an N1-methylguanine37 in tRNA in the system. tRNA (guanine37-N1)-methyltransferase;tRNA m1G37 methyltransferase (EC 2.1.1.228), encoded by trmD.
- a tRNA uridine38-40 -> a pseudouridine38-40 in tRNA in the system. tRNA pseudouridine38-40 synthase (EC 5.4.99.12), encoded by WP_004348647.1.
- NADPH + H+ + a tRNA containing uridine -> NADP+ + a tRNA containing 5,6-dihydrouridine in the system. tRNA-dihydrouridine synthase;tRNA-dihydrouridine16 synthase, encoded by WP_004350612.1. PMID 11983710.
- DNA with A-GO mismatch + S-Adenosyl-L-methionine -> S-adenosyl-L-homocysteine + DNA containing N6-methyladenine + H+ in the system. DNA adenine methyltransferase (EC 2.1.1.72), encoded by WP_004350326.1.
- <->. transport of a nucleoside, encoded by WP_004348939.1.
- D-aminoacyl-tRNAs + H2O -> D-Amino-Acids + H+ + an uncharged tRNA in the system. D-aminoacyl-tRNA deacylase (EC 3.1.1.96), encoded by WP_040563203.1.
- ATP + H2O -> ADP + H+ + phosphate in the system. Na+ ABC efflux transporter (EC 7.2.2.4), encoded by WP_025073256.1.
- ->. n-hexane efflux pump, encoded by WP_004348528.1.
- FORMYL-THF-GLU-N + L-methionyl-tRNA(fMet) -> N-formyl-L-methionyl-tRNA(fMet) + H+ + H4PteGlun in the system. 10-formyltetrahydrofolate:L-methionyl-tRNAfMet N-formyltransferase (EC 2.1.2.9), encoded by WP_004349839.1.
- <->. fumarate:H+ symporter, encoded by WP_004347351.1.
- 2 a peptidoglycan dimer (meso-diaminopimelate containing) -> a peptidoglycan with D,D cross-links (meso-diaminopimelate containing) + D-alanine in the system. murein transpeptidase;peptidoglycan DD transpeptidase (EC 3.4.16.4), encoded by WP_004350752.1. PMID 11555614.
- <->. succinate:fumarate antiporter;fumarate:succinate antiporter, encoded by WP_004347351.1.
- S-Adenosyl-L-methionine + Val-tRNA1-Adenine37 -> S-adenosyl-L-homocysteine + H+ + Val-tRNA1-N6-MeAdenine37 in the system. tRNA m6A37 methyltransferase (EC 2.1.1.223), encoded by WP_004349559.1.
- Peptidoglycans + H2O -> acetate + Deacetylated-Peptidoglycan in the system. peptidoglycan-N-acetylglucosamine deacetylase (EC 3.5.1.104), encoded by WP_004347418.1.
- <->. D-tartrate:succinate antiporter, encoded by WP_004347351.1.
- H+ + H2O + [tRNAArg2]-adenosine34 -> ammonium + Hypoxanthine-37-In-tRNA-Alanines in the system. tRNA adenosine34 deaminase, encoded by WP_040563235.1.
- ATP + H2O -> ADP + H+ + phosphate in the system. Zn2+ ABC transporter, encoded by WP_004350513.1.
- 16S rRNA cytosine + S-Adenosyl-L-methionine -> 16S-rRNA-2-O-methylcytidine1402 + S-adenosyl-L-homocysteine + H+ in the system. 16S rRNA 2'-O-ribose C1402 methyltransferase (EC 2.1.1.198), encoded by WP_004350729.1.
- 2 Reduced-2Fe-2S-Ferredoxins + 2 S-Adenosyl-L-methionine + 16S -rRNA adenine -> S-adenosyl-L-homocysteine + 5'-deoxyadenosine + L-methionine + 2 Oxidized-2Fe-2S-Ferredoxins + 2-O-methyladenosine1067 in 23S rRNA in the system. tRNA m2A37 methyltransferase, encoded by WP_004347322.1.
- 16S-rRNA-adenine1518-adenine1519 + 4 S-Adenosyl-L-methionine -> 16S-rRNA-N6-dimethyladenine1518-1519 + 4 S-adenosyl-L-homocysteine + 4 H+ in the system. 16S rRNA m62A1518,m62A1519 dimethyltransferase (EC 2.1.1.182), encoded by WP_004349263.1.
- ->. deoxycholate efflux pump, encoded by WP_040562357.1.
- ATP + H2O -> ADP + H+ + phosphate in the system. cobinamide ABC transporter, encoded by WP_040563147.1.
- 16S rRNA cytosine + S-Adenosyl-L-methionine -> 16S-rRNA-N4-methylcytidine1402 + S-adenosyl-L-homocysteine + H+ in the system. 16S rRNA m4C1402 methyltransferase (EC 2.1.1.199), encoded by WP_004348990.1.
- 23S-rRNA-adenine-2503 + 2 Reduced-2Fe-2S-Ferredoxins + 2 S-Adenosyl-L-methionine -> 23S-rRNA-2-methyladenine2503 + S-adenosyl-L-homocysteine + 5'-deoxyadenosine + L-methionine + 2 Oxidized-2Fe-2S-Ferredoxins in the system. 23S rRNA m2A2503 methyltransferase (EC 2.1.1.192), encoded by WP_004347322.1.
- 23S-rRNA-uracil-1939 + S-Adenosyl-L-methionine -> 23S-rRNA 5-methyluridine + S-adenosyl-L-homocysteine + H+ in the system. 23S rRNA m5U1939 methyltransferase (EC 2.1.1.190), encoded by WP_040562516.1.
- ->. putative inorganic phosphate export protein, encoded by WP_004348742.1.
- <->. Cd2+:H+ antiporter, encoded by WP_004350342.1.
- ->. export of Ag+, encoded by WP_004348529.1 or WP_004350309.1.
- 23S-rRNA-cytosine-1962 + S-Adenosyl-L-methionine -> 23S-rRNA-5-methylcytosine1962 + S-adenosyl-L-homocysteine + H+ in the system. 23S rRNA m5C1962 methyltransferase (EC 2.1.1.191), encoded by WP_004350580.1.
- <->. Li+:H+ antiporter, encoded by WP_040562575.1.
- 23S-rRNA-guanine-2445 + S-Adenosyl-L-methionine -> 23S-RRNA-N2-METHYLGUANINE2445 + S-adenosyl-L-homocysteine + H+ in the system. 23S rRNA m2G2445 methyltransferase (EC 2.1.1.173), encoded by WP_004350506.1.
- <->. transport of adenine, encoded by WP_004350596.1.
- ->. Fe2+ transporter, encoded by WP_004350565.1.
- ATP + H2O -> ADP + H+ + phosphate in the system. Cu-ATPase;copper-transporting ATPase;Cu transporting P-type ATPase;copper P1B-ATPase, encoded by WP_004350916.1. PMID 7499355.
- glyoxal + NADH-P-OR-NOP + H+ -> glycolaldehyde + NAD(P)+ in the system. glyoxal reductase (EC 1.1.1.91), encoded by WP_004349878.1.
- <->. Zn2+:H+ antiporter, encoded by WP_004350342.1.
- 2 ATP + 2 cob(II)alamin + Reduced-Flavoproteins -> 2 adenosylcobalamin + Oxidized-Flavoproteins + 2 triphosphate + 2 H+ in the system. cobalamin adenosyltransferase (EC 2.5.1.17), encoded by NQ518_RS08845.
- ->. ethidium efflux pump, encoded by WP_004348528.1 or WP_040562357.1.
- <->. fucose:H+ symporter, encoded by fucP or WP_004349728.1.
- <->. dipeptide transport;transport of a dipeptide, encoded by WP_040562439.1.
- ->. decanoate efflux pump, encoded by WP_004348528.1.
- <->. xanthine:H+ symporter XanQ;xanthine:H+ symporter XanP, encoded by WP_004348929.1.
- <->. uracil:H+ symporter;uracil:H+ symporter UraA, encoded by WP_004350476.1.
- <->. Fe2+:H+ antiporter, encoded by WP_004350342.1.
- ATP + H2O -> ADP + H+ + phosphate in the system. vitamin B12 ABC transporter, encoded by WP_040563147.1.
- ->. export of Cu+, encoded by WP_004348529.1 or WP_004350309.1.
- ATP + H2O -> ADP + H+ + phosphate in the system. Cu+ exporting P-type ATPase, encoded by WP_004348354.1.
- ATP + H2O -> ADP + H+ + phosphate in the system. cefoperazone ABC exporter (EC 7.6.2.2), encoded by WP_004348488.1 or WP_004348489.1 or WP_004348490.1.
- <->. Na+:H+ antiporter;Na+ : H+ antiporter, encoded by WP_040562575.1.
- p-nitrophenyl-beta-D-galactofuranoside + H2O -> D-Galf + 4-nitrophenol + H+ in the system. beta-D-galactofuranosidase, encoded by WP_040561972.1.
- Galactofuranosemannans + 5 H2O -> Aspergilus-galactomannan-core + 5 D-Galf in the system. galactofuranosemannan beta-D-galactofuranosidase, encoded by WP_040561972.1.
- <->. choline:H+ symporter, encoded by WP_004350840.1.
- <->. L-arabinose exporter, encoded by WP_004348738.1.
- ATP + H2O -> ADP + H+ + phosphate in the system. Zn2+-exporting ATPase, encoded by WP_004350329.1.
- ->. flavin mononucleotide (FMN) export, encoded by WP_004350131.1.
- 4-phospho-D-erythronate + NAD+ -> CO2 + glycerone phosphate + NADH in the system. 4-phospho-D-erythronate 3-dehydrogenase (EC 1.1.1.409), encoded by WP_004347319.1.
- ATP + H2O -> ADP + H+ + phosphate in the system. transport of ferric dicitrate, encoded by WP_004347589.1.
- ->. enterobactin efflux pump, encoded by WP_004348528.1.
- <->. K+ transporter Kup;K+ transporter TrkH;K+ transporter TrkG, encoded by WP_004347509.1 or NQ518_RS07495 or WP_004349671.1.
- <->. malate:succinate antiporter;succinate:malate antiporter, encoded by WP_004347351.1.
- <->. transport of a tripeptide, encoded by WP_040562439.1.
- ->. acriflavine efflux pump;acriflavin efflux pump, encoded by WP_004348528.1.
- ATP + H2O -> ADP + H+ + phosphate in the system. calmodulin-stimulated calcium-ATPase;plastid envelope ATPase;calcium-transporting ATPase;plasma membrane calcium-transporting ATPase;plasma membrane Ca2+-ATPase, encoded by WP_004347584.1.
- N-acetyl-alpha-D-glucosaminyldiphospho-ditrans,octacis-undecaprenol + UDP-alpha-D-galactose -> alpha-D-galactosyl-(1rarr3)-N-acetyl-alpha-D-glucosaminyl-diphospho-ditrans,octacis-undecaprenol + H+ + UDP in the system. UDP-Gal:alpha-D-GlcNAc-diphosphoundecaprenol alpha-1,3-galactosyltransferase (EC 2.4.1.343), encoded by WP_004347344.1 or WP_004349865.1.
- ->. flavin adenine dinucleotide (FAD) export, encoded by WP_004350131.1.
- Reduced-flavodoxins + Ribonuc-tri-P-reductases-inactive + S-Adenosyl-L-methionine -> 5'-deoxyadenosine + FMNH + L-methionine + H+ + Ribonuc-tri-P-reductases-active in the system. ribonucleoside triphosphate reductase activase, encoded by WP_004351012.1.
- ATP + H2O -> ADP + H+ + phosphate in the system. transport of L-glutamine (EC 7.4.2.1), encoded by WP_004348838.1 or WP_004349073.1.
- <->. transport of D-xylose, encoded by WP_004348673.1.
- ATP + H2O -> ADP + H+ + phosphate in the system. K+ transporting ATPase, encoded by WP_004347515.1 or WP_004347517.1 or WP_004347518.1.
- Alkyl-Hydro-Peroxides + NADH + H+ -> Alcohols + NAD+ + H2O in the system. alkyl hydroperoxide reductase, encoded by ahpC or WP_004349258.1.
- ->. chenodeoxycholate efflux pump, encoded by WP_004348528.1.
- lactulose + H2O -> D-Fructose + beta-D-galactopyranose in the system. lactulose galactohydrolase, encoded by WP_081454874.1.
- GTP + uridine -> GDP + H+ + UMP in the system. uridine kinase (EC 2.7.1.48), encoded by udk.
- Protein-Cysteine-Hemithioacetal + H2O -> (R)-lactate + PROT-CYS + H+ in the system. protein deglycase;a [protein]-L-cysteine-S-1-hydroxypropan-2-one deglycase (EC 3.5.1.124), encoded by WP_004351219.1.
- N(6)-(1-hydroxy-2-oxopropyl)-L-lysine residue + H2O -> (R)-lactate + Protein-L-lysine in the system. protein deglycase;L-lysine-N-1-hydroxypropan-2-one deglycase (EC 3.5.1.124), encoded by WP_004351219.1.
- N(omega)-(1-hydroxy-2-oxopropyl)-L-arginine residue + H2O -> (R)-lactate + H+ + Protein-L-Arginines in the system. L-arginine-N-1-hydroxypropan-2-one deglycase;protein deglycase (EC 3.5.1.124), encoded by WP_004351219.1.
- diphosphate + H2O -> H+ + 2 phosphate in the system. H+-exporting diphosphatase;vacuolar H+-PPase (EC 7.1.3.1), encoded by WP_040562425.1.
- ATP + H2O -> ADP + H+ + phosphate in the system. transport of lipopolysaccharide, encoded by WP_040562602.1.
- NADH + H+ + UQ -> NAD+ + UQH2 in the system. Na(+)-translocating NADH-quinone reductase (EC 7.2.1.1), encoded by WP_004348154.1 or WP_004348156.1 or NQ518_RS05980 or WP_004348159.1 or WP_040562212.1.
- Sedoheptulose7-phosphate -> 2-epi-valiolone + phosphate in the system. 2-epi-valiolone synthase (EC 4.2.3.155), encoded by WP_004349396.1.
- phosphate + Purine-Ribonucleosides <-> Purine-Bases + alpha-D-ribose-1-phosphate in the system. purine nucleoside phosphorylase;purine-nucleoside:phosphate ribosyltransferase (EC 2.4.2.1), encoded by WP_081454832.1.
- A(H2) + L-selenocysteine -> an oxidized electron carrier + L-alanine + 2 H+ + selenide in the system. selenocysteine lyase (EC 4.4.1.16), encoded by WP_004351121.1.
- Nucleoside-Triphosphates + H2O -> Nucleoside-Monophosphates + diphosphate + H+ in the system. nucleoside triphosphate pyrophosphohydrolase (EC 3.6.1.9), encoded by WP_040563436.1.
- acetyl-CoA + Maltose -> CoA + 6-O-acetyl-alpha-D-glucopyranosyl-(1rarr4)-D-glucose in the system. maltose O-acetyltransferase (EC 2.3.1.79), encoded by WP_040563322.1.
- 2 syringaldazine + oxygen -> 2 tetramethoxy azobismethylene quinine + 2 H2O in the system. polyphenol oxidase, encoded by WP_050774877.1.
- A(H2) + Asp(-) + 2 S-Adenosyl-L-methionine + S-sulfanyl-[sulfur acceptor] -> S-adenosyl-L-homocysteine + an oxidized electron carrier + 5'-deoxyadenosine + L-methionine + 2 H+ + 3-(methylsulfanyl)-L-aspartate residue + Unsulfurated-Sulfur-Acceptors in the system. protein methylthiotransferase (EC 2.8.4.4), encoded by WP_004350397.1.
- L-cysteine + Unsulfurated-Sulfur-Acceptors -> L-alanine + S-sulfanyl-[sulfur acceptor] in the system. cysteine desulfurtrase;cysteine desulfurase;L-cysteine desulfurase (EC 2.8.1.7), encoded by WP_004351121.1.
- 2-methylthio-N-dimethylallyladenosine37 in tRNA + A(H2) + 2 S-Adenosyl-L-methionine + S-sulfanyl-[sulfur acceptor] -> S-adenosyl-L-homocysteine + an oxidized electron carrier + 5'-deoxyadenosine + 2-methylsulfanyl-N6-dimethylallyladenosine37 in tRNA + L-methionine + 2 H+ + Unsulfurated-Sulfur-Acceptors in the system. isopentenyl-adenosine tRNA methylthiolase (EC 2.8.4.3), encoded by WP_004348945.1 or WP_155813658.1.